Path2Models BMID000000142715: Butirosin and neomycin biosynthesis
Organism: Desulfitobacterium dehalogenans (strain ATCC 51507 / DSM 9161 / JW/IU-DC1)
1 reaction and 1 gene.
The model assigns no subsystems; reactions are grouped by the KEGG pathway of their KEGG reaction, so a group may be only a fragment of its pathway. Arrows are two-way because the pipeline did not curate directions.

reaction | equation | compartment | EC | gene rule | PMID
MNXR2720_i: ATP:D-glucose 6-phosphotransferase | H(+) + beta-D-glucose 6-phosphate(2-) + ADP <=> ATP + D-glucopyranose | intracellular | 2.7.1.1, 2.7.1.2 | Desde_2630 | -